SRR9220528.asm1 (Gibbons-Lab/2021_microbiome_course_data): Transport (part 1 of 2)
Organism: an organism or community that the file does not name
194 reactions and 175 genes.
The model file names no subsystems; reactions are grouped by the subsystem or pathway that their identifiers have in BiGG, VMH, KEGG or MetaCyc, so a group may be only a fragment of its pathway.

1. 2 hydroxy 3 methylbutanoate transport
   2 hydroxy 3 methyl butanoate [cytosol] + H+ [cytosol] → 2 hydroxy 3 methyl butanoate [extracellular space] + H+ [extracellular space]

2. 2 hydroxy 3 methylpentanoate transport
   2 hydroxy 3 methyl pentanoate [cytosol] + H+ [cytosol] → 2 hydroxy 3 methyl pentanoate [extracellular space] + H+ [extracellular space]

3. 2  hydroxymethyl phenol transport inout via proton symport
   2 Hydroxymethyl phenol [extracellular space] + H+ [extracellular space] ⇌ 2 Hydroxymethyl phenol [cytosol] + H+ [cytosol]
   MetaNetX MNXR94804

4. 2 Phosphoglycolate transport inout via proton symport
   2-Phosphoglycolate [extracellular space] + H+ [extracellular space] ⇌ 2-Phosphoglycolate [cytosol] + H+ [cytosol]
   MetaNetX MNXR94822

5. 3  AMP transport inout via proton symport
   3 AMP [extracellular space] + H+ [extracellular space] → 3 AMP [cytosol] + H+ [cytosol]
   MetaNetX MNXR94856

6. 3  CMP transport in via proton symport
   3 CMP [extracellular space] + H+ [extracellular space] → 3 CMP [cytosol] + H+ [cytosol]
   MetaNetX MNXR94860

7. 3 methylbutanoic acid transport H symport
   3 methylbutanoic acid [cytosol] + H+ [cytosol] ⇌ 3 methylbutanoic acid [extracellular space] + H+ [extracellular space]

8. 3  UMP transport in via proton symport
   3 UMP [extracellular space] + H+ [extracellular space] → 3 UMP [cytosol] + H+ [cytosol]
   MetaNetX MNXR94982

9. Trans-4-Hydroxy-L-proline transport (transport mechanism unknown - evidence from biolog data)
   Trans 4 Hydroxy L proline [extracellular space] ⇌ Trans 4 Hydroxy L proline [cytosol]

10. 5-Dehydro-D-gluconate transport (transport mechanism unknown - evidence from biolog data)
   5-Dehydro-D-gluconate [extracellular space] ⇌ 5-Dehydro-D-gluconate [cytosol]

11. 5 Methylthio D ribose transport inout via proton symport
   5-Methylthio-D-ribose [extracellular space] + H+ [extracellular space] → 5-Methylthio-D-ribose [cytosol] + H+ [cytosol]
   MetaNetX MNXR95090

12. L arabinitol transport via passive diffusion
   L Arabinitol [extracellular space] ⇌ L Arabinitol [cytosol]
   MetaNetX MNXR95190

13. N-Acetyl-D-glucosamine transport via PEP:Pyr PTS
   N-Acetyl-D-glucosamine [extracellular space] + Phosphoenolpyruvate [cytosol] → N-Acetyl-D-glucosamine 6-phosphate [cytosol] + Pyruvate [cytosol]
   Genes: k141_11_246 or (k141_8_51 and k141_8_52) or (k141_54_123 and k141_8_51 and k141_8_52)
   MetaNetX MNXR95253

14. Galactose transport via PTS
   D-Galactose [extracellular space] + Phosphoenolpyruvate [cytosol] ⇌ D-Galactose 6-phosphate [cytosol] + Pyruvate [cytosol]
   Genes: k141_14_46 and k141_14_47 and k141_8_51 and k141_8_52

15. Lactose transport via PEP:Pyr PTS
   Lactose [extracellular space] + Phosphoenolpyruvate [cytosol] ⇌ Lactose-6-phosphate [cytosol] + Pyruvate [cytosol]
   Genes: k141_14_46 and k141_14_47
   MetaNetX MNXR101001

16. Adenosine transport in via proton symport
   Adenosine [extracellular space] + H+ [extracellular space] → Adenosine [cytosol] + H+ [cytosol]
   Genes: k141_61_27
   Rhea 29987, 29988; MetaNetX MNXR95461

17. Dipeptide transport via ABC system ala-gln
   Ala-Gln [extracellular space] + ATP [cytosol] + H2O [cytosol] → ADP [cytosol] + Ala-Gln [cytosol] + H+ [cytosol] + Phosphate [cytosol]
   Genes: k141_42_5

18. Dipeptide transport via ABC system ala-gly
   L-alanylglycine [extracellular space] + ATP [cytosol] + H2O [cytosol] → ADP [cytosol] + L-alanylglycine [cytosol] + H+ [cytosol] + Phosphate [cytosol]
   Genes: k141_42_5

19. Dipeptide transport via ABC system ala-his
   Ala-His [extracellular space] + ATP [cytosol] + H2O [cytosol] → ADP [cytosol] + Ala-His [cytosol] + H+ [cytosol] + Phosphate [cytosol]
   Genes: k141_42_5

20. Dipeptide transport via ABC system ala-leu
   Ala-Leu [extracellular space] + ATP [cytosol] + H2O [cytosol] → ADP [cytosol] + Ala-Leu [cytosol] + H+ [cytosol] + Phosphate [cytosol]
   Genes: k141_42_5

21. Dipeptide transport via ABC system ala-thr
   Ala-L-Thr-L [extracellular space] + ATP [cytosol] + H2O [cytosol] → ADP [cytosol] + Ala-L-Thr-L [cytosol] + H+ [cytosol] + Phosphate [cytosol]
   Genes: k141_42_5

22. L-alanine transport via ABC system
   L-Alanine [extracellular space] + ATP [cytosol] + H2O [cytosol] → ADP [cytosol] + L-Alanine [cytosol] + H+ [cytosol] + Phosphate [cytosol]
   Genes: k141_19_2 or k141_34_12 or k141_34_13 or k141_54_17 or k141_8_32 or (k141_13_19 and k141_3_79)
   MetaNetX MNXR95703

23. Arbutin transport via PEPPyr PTS
   Arbutin [extracellular space] + Phosphoenolpyruvate [cytosol] → Arbutin 6-phosphate [cytosol] + Pyruvate [cytosol]
   Genes: (k141_11_295 and k141_8_51) or (k141_8_51 and k141_8_52) or (k141_11_246 and k141_8_51 and k141_8_52)
   Rhea 34943, 34944; MetaNetX MNXR95932

24. L-arabinose transport via ABC system, EC 3.6.3.17
   L-Arabinose [extracellular space] + ATP [cytosol] + H2O [cytosol] → ADP [cytosol] + L-Arabinose [cytosol] + H+ [cytosol] + Phosphate [cytosol]
   Genes: k141_11_49 and k141_17_29
   MetaNetX MNXR95935

25. L-arabinose transport via proton symport
   L-Arabinose [extracellular space] + H+ [extracellular space] → L-Arabinose [cytosol] + H+ [cytosol]
   Genes: k141_11_49 or k141_37_26
   MetaNetX MNXR95936

26. Arginineornithine antiporter
   L-Arginine [extracellular space] + L Ornithine [cytosol] ⇌ L-Arginine [cytosol] + L Ornithine [extracellular space]
   Genes: k141_11_298

27. L-ascorbate transport via PEP:Pyr PTS
   L-Ascorbate [extracellular space] + Phosphoenolpyruvate [cytosol] → L-ascorbate-6-phosphate [cytosol] + Pyruvate [cytosol]
   Genes: k141_8_51 and k141_8_52

28. L-aspartate transport via ABC system, EC 3.6.3.21
   L-Aspartate [extracellular space] + ATP [cytosol] + H2O [cytosol] → ADP [cytosol] + L-Aspartate [cytosol] + H+ [cytosol] + Phosphate [cytosol]
   Genes: k141_19_2 or k141_34_12 or k141_34_13 or k141_54_17 or k141_8_32 or (k141_54_16 and k141_8_31) or (k141_61_165 and k141_61_166 and k141_61_168)
   Rhea 29039, 29040; MetaNetX MNXR96103

29. L aspartate reversible transport via proton symport
   L-Aspartate [extracellular space] + H+ [extracellular space] → L-Aspartate [cytosol] + H+ [cytosol]
   Genes: k141_17_128
   MetaNetX MNXR96106

30. Beta Alanine transport in via proton symport
   Beta-Alanine [extracellular space] + H+ [extracellular space] → Beta-Alanine [cytosol] + H+ [cytosol]
   Genes: k141_11_283
   Rhea 29459, 29460; MetaNetX MNXR96212

31. Biotin ABC transporter
   ATP [cytosol] + Biotin [extracellular space] + H2O [cytosol] → ADP [cytosol] + Biotin [cytosol] + H+ [cytosol] + Phosphate [cytosol]
   Genes: k141_54_37 and k141_54_85 and k141_54_86 and k141_54_87

32. Calcium efflux  via ABC system, EC 3.6.3.8
   ATP [cytosol] + Calcium [cytosol] + H2O [cytosol] → ADP [cytosol] + Calcium [extracellular space] + H+ [cytosol] + Phosphate [cytosol]
   Genes: k141_43_44 or k141_43_63 or k141_5_30
   Rhea 18105, 18106; MetaNetX MNXR96435

33. Cadmium transport out via ABC system, EC 3.6.3.3, 3.6.3.46
   ATP [cytosol] + Cadmium [cytosol] + H2O [cytosol] → ADP [cytosol] + Cadmium [extracellular space] + H+ [cytosol] + Phosphate [cytosol]
   Genes: k141_14_137 or k141_14_142 or k141_26_29
   Rhea 12132, 12133; MetaNetX MNXR96495

34. Cellobiose transport via ATP transporter
   ATP [cytosol] + Cellobiose [extracellular space] + H2O [cytosol] → ADP [cytosol] + Cellobiose [cytosol] + H+ [cytosol] + Phosphate [cytosol]
   Genes: k141_16_94 or k141_54_67
   MetaNetX MNXR96587

35. Methanethiol diffusion
   Methanethiol [extracellular space] ⇌ Methanethiol [cytosol]
   MetaNetX MNXR96663

36. L-cysteine transport via ABC system, EC 3.6.3.21
   ATP [cytosol] + L-Cysteine [extracellular space] + H2O [cytosol] → ADP [cytosol] + L-Cysteine [cytosol] + H+ [cytosol] + Phosphate [cytosol]
   Genes: k141_19_2 or k141_34_12 or k141_34_13 or k141_54_17 or k141_8_32 or (k141_34_11 and k141_54_17 and k141_8_32)
   Rhea 29783, 29784; MetaNetX MNXR97025

37. Cytidine transport in via proton symport
   Cytidine [extracellular space] + H+ [extracellular space] → Cytidine [cytosol] + H+ [cytosol]
   Genes: k141_61_27
   Rhea 29983, 29984; MetaNetX MNXR97044

38. Major Facilitator(MFS) TCDB:2.A.1.14.6
   Chloride [extracellular space] ⇌ Chloride [cytosol]
   Genes: k141_11_27
   Rhea 29823, 29824; MetaNetX MNXR96797

39. D-alanine transport via proton symport
   D-Alanine [extracellular space] + H+ [extracellular space] → D-Alanine [cytosol] + H+ [cytosol]
   Genes: k141_34_71 or k141_54_18
   Rhea 28903, 28904; MetaNetX MNXR97135

40. Dodecanoate transport via proton symport
   Dodecanoate (n-C12:0) [periplasm] + H+ [periplasm] → Dodecanoate (n-C12:0) [cytosol] + H+ [cytosol]
   MetaNetX MNXR97210

41. Dextrin transport in via proton symport
   Dextrin [extracellular space] + H+ [extracellular space] → Dextrin [cytosol] + H+ [cytosol]
   MetaNetX MNXR97260

42. Dihydroxyacetone transport via facilitated diffusion
   Dihydroxyacetone [extracellular space] ⇌ Dihydroxyacetone [cytosol]
   Genes: k141_17_84
   MetaNetX MNXR97367

43. Dipeptide transport via ABC system  ala asp
   Ala L asp L [extracellular space] + ATP [cytosol] + H2O [cytosol] → ADP [cytosol] + Ala L asp L [cytosol] + H+ [cytosol] + Phosphate [cytosol]
   Genes: k141_42_5 or (k141_0_290 and k141_0_291 and k141_0_292 and k141_0_294)
   Rhea 37263, 37264; MetaNetX MNXR97467

44. Dipeptide transport via ABC system  gly glu
   ATP [cytosol] + Gly glu L [extracellular space] + H2O [cytosol] → ADP [cytosol] + Gly glu L [cytosol] + H+ [cytosol] + Phosphate [cytosol]
   Genes: k141_42_5 or (k141_0_290 and k141_0_291 and k141_0_292 and k141_0_294)
   MetaNetX MNXR97468

45. Dipeptide transport via ABC system  met ala
   ATP [cytosol] + H2O [cytosol] + Met L ala L C8H16N2O3S [extracellular space] → ADP [cytosol] + H+ [cytosol] + Met L ala L C8H16N2O3S [cytosol] + Phosphate [cytosol]
   Genes: k141_42_5 or (k141_0_290 and k141_0_291 and k141_0_292 and k141_0_294)
   MetaNetX MNXR97470

46. Dipeptide transport via ABC system  gly asp
   ATP [cytosol] + Gly asp L [extracellular space] + H2O [cytosol] → ADP [cytosol] + Gly asp L [cytosol] + H+ [cytosol] + Phosphate [cytosol]
   Genes: k141_42_5 or (k141_0_290 and k141_0_291 and k141_0_292 and k141_0_294)
   MetaNetX MNXR142734

47. Dipeptide transport via ABC system  gly pro L
   ATP [cytosol] + Gly pro L C7H12N2O3 [extracellular space] + H2O [cytosol] → ADP [cytosol] + Gly pro L C7H12N2O3 [cytosol] + H+ [cytosol] + Phosphate [cytosol]
   Genes: k141_42_5 or (k141_0_290 and k141_0_291 and k141_0_292 and k141_0_294)
   MetaNetX MNXR97472

48. Dipeptide transport via ABC system  cgly
   ATP [cytosol] + Cys Gly [extracellular space] + H2O [cytosol] → ADP [cytosol] + Cys Gly [cytosol] + H+ [cytosol] + Phosphate [cytosol]
   Genes: k141_42_5 or (k141_0_290 and k141_0_291 and k141_0_292 and k141_0_294)
   MetaNetX MNXR96656

49. Dipeptide transport via ABC system  ala glu
   Ala L glu L [extracellular space] + ATP [cytosol] + H2O [cytosol] → ADP [cytosol] + Ala L glu L [cytosol] + H+ [cytosol] + Phosphate [cytosol]
   Genes: k141_42_5 or (k141_0_290 and k141_0_291 and k141_0_292 and k141_0_294)
   MetaNetX MNXR97474

50. Dipeptide transport via ABC system  gly asn
   ATP [cytosol] + Gly asn L [extracellular space] + H2O [cytosol] → ADP [cytosol] + Gly asn L [cytosol] + H+ [cytosol] + Phosphate [cytosol]
   Genes: k141_42_5 or (k141_0_290 and k141_0_291 and k141_0_292 and k141_0_294)
   MetaNetX MNXR97479

51. 5-Deoxy-D-ribose transport by diffusion
   5'-deoxyribose [cytosol] → 5'-deoxyribose [extracellular space]

52. D-serine transport via proton symport
   H+ [extracellular space] + D-Serine [extracellular space] → H+ [cytosol] + D-Serine [cytosol]
   Genes: k141_34_71 or k141_54_18
   MetaNetX MNXR97798

53. Iron (II) transport via ABC system
   ATP [cytosol] + Fe2+ [extracellular space] + H2O [cytosol] → ADP [cytosol] + Fe2+ [cytosol] + H+ [cytosol] + Phosphate [cytosol]
   Genes: k141_11_118 or k141_54_53 or k141_54_54 or k141_54_55 or k141_54_56 or (k141_11_117 and k141_11_118) or (k141_0_88 and k141_0_89 and k141_0_90) or (k141_0_88 and k141_0_89 and k141_54_53) or (k141_0_88 and k141_0_89 and k141_0_90 and k141_54_53)
   MetaNetX MNXR99504

54. Iron transport from ferric-dicitrate via ABC system
   ATP [cytosol] + Fe(III)dicitrate [extracellular space] + H2O [cytosol] → ADP [cytosol] + 2 Citrate [cytosol] + Iron (Fe3+) [cytosol] + H+ [cytosol] + Phosphate [cytosol]
   Genes: k141_0_88 and k141_0_89

55. Citrate transport via acetate antiport
   Acetate [extracellular space] + Citrate [cytosol] → Acetate [cytosol] + Citrate [extracellular space]
   Genes: k141_3_58
   MetaNetX MNXR96723

56. Iron  III  dicitrate transport via ABC system
   ATP [cytosol] + 2 Citrate [extracellular space] + Iron (Fe3+) [extracellular space] + H2O [cytosol] → ADP [cytosol] + 2 Citrate [cytosol] + Iron (Fe3+) [cytosol] + H+ [cytosol] + Phosphate [cytosol]
   Genes: k141_0_89 or k141_13_94 or (k141_0_88 and k141_0_89)
   MetaNetX MNXR99538

57. Iron (III) transport via ABC system, EC 3.6.3.30
   ATP [cytosol] + Iron (Fe3+) [extracellular space] + H2O [cytosol] → ADP [cytosol] + Iron (Fe3+) [cytosol] + H+ [cytosol] + Phosphate [cytosol]
   Genes: k141_0_89 or k141_13_94 or k141_32_14 or k141_34_70 or k141_54_56 or (k141_0_89 and k141_13_94) or (k141_0_89 and k141_34_70) or (k141_13_94 and k141_54_56) or (k141_16_94 and k141_54_55) or (k141_34_70 and k141_54_56) or (k141_0_88 and k141_0_90 and k141_0_91)
   Rhea 12332, 12333; MetaNetX MNXR99525

58. Formate transport in via proton symport
   Formate [extracellular space] + H+ [extracellular space] → Formate [cytosol] + H+ [cytosol]
   Genes: k141_11_248
   MetaNetX MNXR99621

59. D-fructose transport via PEP:Pyr PTS
   D-Fructose [extracellular space] + Phosphoenolpyruvate [cytosol] → D-Fructose 1-phosphate [cytosol] + Pyruvate [cytosol]
   Genes: k141_11_22 or k141_16_29 or (k141_11_102 and k141_3_19) or (k141_11_102 and k141_43_36) or (k141_0_257 and k141_0_258 and k141_0_259) or (k141_0_257 and k141_0_258 and k141_11_225) or (k141_0_257 and k141_0_258 and k141_16_28) or (k141_0_258 and k141_16_29 and k141_16_31) or (k141_11_22 and k141_8_51 and k141_8_52) or (k141_16_29 and k141_8_51 and k141_8_52) or (k141_16_30 and k141_8_51 and k141_8_52) or (k141_16_31 and k141_8_51 and k141_8_52) or (k141_16_29 and k141_16_30 and k141_16_31 and k141_8_51 and k141_8_52)
   MetaNetX MNXR99661

60. L-Fucose transport (transport mechanism unknown - evidence from biolog data)
   L-Fucose [extracellular space] ⇌ L-Fucose [cytosol]

61. Fumarate reversible transport via symport
   Fumarate [extracellular space] + H+ [extracellular space] → Fumarate [cytosol] + H+ [cytosol]
   Genes: k141_11_69
   MetaNetX MNXR99713

62. Galactitol transport via PEP:Pyr PTS
   Galactitol [extracellular space] + Phosphoenolpyruvate [cytosol] → Galactitol 1-phosphate [cytosol] + Pyruvate [cytosol]
   Genes: (k141_13_34 and k141_13_35) or (k141_13_35 and k141_13_36) or (k141_8_51 and k141_8_52) or (k141_13_35 and k141_13_36 and k141_8_51 and k141_8_52)
   MetaNetX MNXR100018

63. D-Galacturonate transport (transport mechanism unknown - evidence from biolog data)
   D-Galacturonate [extracellular space] ⇌ D-Galacturonate [cytosol]

64. D-galacturonate transport via proton symport, reversible
   D-Galacturonate [extracellular space] + H+ [extracellular space] → D-Galacturonate [cytosol] + H+ [cytosol]
   Genes: k141_17_127
   MetaNetX MNXR100020

65. D galactose transport in via proton symport
   D-Galactose [extracellular space] + H+ [extracellular space] → D-Galactose [cytosol] + H+ [cytosol]
   Genes: k141_34_79
   Rhea 29019, 29020; MetaNetX MNXR100026

66. D-glucosamine transport via PEP:Pyr PTS
   D-Glucosamine [extracellular space] + Phosphoenolpyruvate [cytosol] → D-Glucosamine 6-phosphate [cytosol] + Pyruvate [cytosol]
   Genes: k141_11_246 or k141_54_28 or (k141_8_51 and k141_8_52) or (k141_54_123 and k141_8_51 and k141_8_52)
   MetaNetX MNXR100034

67. D gluconate transport via proton symport
   D Gluconate [extracellular space] + H+ [extracellular space] → D Gluconate [cytosol] + H+ [cytosol]
   Rhea 28831, 28832; MetaNetX MNXR100209

68. D-glucuronate transport via proton symport, reversible
   D-Glucuronate [extracellular space] + H+ [extracellular space] → D-Glucuronate [cytosol] + H+ [cytosol]
   Genes: k141_11_242 or k141_17_127
   Rhea 28955, 28956; MetaNetX MNXR100234

69. D-glucose transport via ABC system, EC 3.6.3.17
   ATP [cytosol] + D-Glucose [extracellular space] + H2O [cytosol] → ADP [cytosol] + D-Glucose [cytosol] + H+ [cytosol] + Phosphate [cytosol]
   Genes: k141_0_270 or k141_34_54 or (k141_0_270 and k141_11_264 and k141_34_55)
   MetaNetX MNXR100236

70. D-glucose transport via PEP:Pyr PTS
   D-Glucose [extracellular space] + Phosphoenolpyruvate [cytosol] → D-Glucose 6-phosphate [cytosol] + Pyruvate [cytosol]
   Genes: k141_11_246 or (k141_16_29 and k141_8_51 and k141_8_52) or (k141_16_30 and k141_8_51 and k141_8_52) or (k141_16_31 and k141_8_51 and k141_8_52) or (k141_54_123 and k141_8_51 and k141_8_52) or (k141_34_50 and k141_54_123 and k141_8_51 and k141_8_52)
   MetaNetX MNXR100237

71. L-glutamine transport via ABC system, EC 3.6.3.21
   ATP [cytosol] + L-Glutamine [extracellular space] + H2O [cytosol] → ADP [cytosol] + L-Glutamine [cytosol] + H+ [cytosol] + Phosphate [cytosol]
   Genes: k141_0_185 or k141_19_2 or k141_34_12 or k141_34_13 or k141_54_17 or k141_8_32 or (k141_19_2 and k141_19_3) or (k141_19_3 and k141_8_31) or (k141_61_165 and k141_61_166 and k141_61_167 and k141_61_168)
   Rhea 29895, 29896; MetaNetX MNXR100258

72. Glucan transport via ATP transporter
   ATP [cytosol] + Beta-1,3/1,4-glucan (Barley, n=6, Glc beta1->3,4 Glc) [extracellular space] + H2O [cytosol] → ADP [cytosol] + Beta-1,3/1,4-glucan (Barley, n=6, Glc beta1->3,4 Glc) [cytosol] + H+ [cytosol] + Phosphate [cytosol]
   MetaNetX MNXR100279

73. Glucan transport via ATP transporter
   ATP [cytosol] + Beta-1,3/1,4-glucan (Barley, n=4, Glc beta1->3,4 Glc) [extracellular space] + H2O [cytosol] → ADP [cytosol] + Beta-1,3/1,4-glucan (Barley, n=4, Glc beta1->3,4 Glc) [cytosol] + H+ [cytosol] + Phosphate [cytosol]
   MetaNetX MNXR100280

74. L-glutamate transport via ABC system, EC 3.6.3.21
   ATP [cytosol] + L-Glutamate [extracellular space] + H2O [cytosol] → ADP [cytosol] + L-Glutamate [cytosol] + H+ [cytosol] + Phosphate [cytosol]
   Genes: k141_19_2 or k141_34_12 or k141_34_13 or k141_54_17 or k141_8_32 or (k141_54_16 and k141_8_31) or (k141_8_31 and k141_8_32) or (k141_61_165 and k141_61_166 and k141_61_168)
   Rhea 29035, 29036; MetaNetX MNXR100299

75. L glutamate transport via proton symport  reversible
   L-Glutamate [extracellular space] + H+ [extracellular space] → L-Glutamate [cytosol] + H+ [cytosol]
   Genes: k141_17_128
   MetaNetX MNXR100300

76. Na+/glutamate symport
   L-Glutamate [extracellular space] + Sodium [extracellular space] → L-Glutamate [cytosol] + Sodium [cytosol]
   Genes: k141_11_69 or k141_14_29 or k141_17_128
   Rhea 29031, 29032; MetaNetX MNXR100285

77. Glycine betaine transport via ABC system
   ATP [cytosol] + Glycine betaine [extracellular space] + H2O [cytosol] → ADP [cytosol] + Glycine betaine [cytosol] + H+ [cytosol] + Phosphate [cytosol]
   Genes: k141_43_157 or (k141_11_121 and k141_11_122) or (k141_43_156 and k141_43_157) or (k141_11_121 and k141_43_156 and k141_43_157)
   Rhea 32783, 32784; MetaNetX MNXR100314

78. Sn-Glycerol 3-phosphate transport via ABC system, EC 3.6.3.20
   ATP [cytosol] + Glycerol 3-phosphate [extracellular space] + H2O [cytosol] → ADP [cytosol] + Glycerol 3-phosphate [cytosol] + H+ [cytosol] + Phosphate [cytosol]
   Genes: (k141_0_270 and k141_34_54) or (k141_11_264 and k141_11_266 and k141_34_55)
   Rhea 21668, 21669; MetaNetX MNXR100320

79. Gly-Cys ABC transporters
   ATP [cytosol] + Gly-Cys [extracellular space] + H2O [cytosol] → ADP [cytosol] + Gly-Cys [cytosol] + Phosphate [cytosol]
   Genes: k141_42_5

80. Dipeptide transport via ABC system gly-gln
   ATP [cytosol] + Gly-Gln [extracellular space] + H2O [cytosol] → ADP [cytosol] + Gly-Gln [cytosol] + H+ [cytosol] + Phosphate [cytosol]
   Genes: k141_42_5

81. Tripeptide transport
   ATP [cytosol] + Glycine-glycine-glutamine tripeptide [extracellular space] + H2O [cytosol] → ADP [cytosol] + Glycine-glycine-glutamine tripeptide [cytosol] + H+ [cytosol] + Phosphate [cytosol]
   Genes: k141_42_5

82. Gly-Leu ABC transporters
   ATP [cytosol] + Gly-Leu [extracellular space] + H2O [cytosol] → ADP [cytosol] + Gly-Leu [cytosol] + Phosphate [cytosol]
   Genes: k141_42_5

83. Dipeptide transport via ABC system gly-met
   ATP [cytosol] + Gly-Met [extracellular space] + H2O [cytosol] → ADP [cytosol] + Gly-Met [cytosol] + H+ [cytosol] + Phosphate [cytosol]
   Genes: k141_42_5

84. Gly-Phe ABC transporters
   ATP [cytosol] + Gly-Phe [extracellular space] + H2O [cytosol] → ADP [cytosol] + Gly-Phe [cytosol] + Phosphate [cytosol]
   Genes: k141_42_5

85. Gly-Try ABC transporters
   ATP [cytosol] + Gly-Tyr [extracellular space] + H2O [cytosol] → ADP [cytosol] + Gly-Tyr [cytosol] + Phosphate [cytosol]
   Genes: k141_42_5

86. Glycine transport via ABC system
   ATP [cytosol] + Glycine [periplasm] + H2O [cytosol] → ADP [cytosol] + Glycine [cytosol] + H+ [cytosol] + Phosphate [cytosol]
   Genes: (k141_19_2 and k141_8_32) or (k141_3_79 and k141_60_16)
   MetaNetX MNXR100367

87. Glutathione transport
   ATP [cytosol] + Reduced glutathione [extracellular space] + H2O [cytosol] → ADP [cytosol] + Reduced glutathione [cytosol] + H+ [cytosol] + Phosphate [cytosol]
   Genes: k141_54_69 or k141_54_71 or (k141_54_17 and k141_8_32) or (k141_8_31 and k141_8_32)

88. H2s transport (diffusion)
   Hydrogen sulfide [cytosol] ⇌ Hydrogen sulfide [extracellular space]
   Genes: none (spontaneous)
   MetaNetX MNXR100494

89. Hydroquinone transport inout via proton symport
   H+ [extracellular space] + Hydroquinone [extracellular space] ⇌ H+ [cytosol] + Hydroquinone [cytosol]
   MetaNetX MNXR100703

90. L-isoleucine transport via ABC system
   ATP [cytosol] + H2O [cytosol] + L-Isoleucine [extracellular space] → ADP [cytosol] + H+ [cytosol] + L-Isoleucine [cytosol] + Phosphate [cytosol]
   Genes: k141_19_2 or k141_34_12 or k141_34_13 or k141_54_17 or k141_8_32 or (k141_13_19 and k141_3_79)
   Rhea 29819, 29820; MetaNetX MNXR100821

91. L isoleucine reversible transport via proton symport
   H+ [extracellular space] + L-Isoleucine [extracellular space] → H+ [cytosol] + L-Isoleucine [cytosol]
   Genes: k141_0_32 or k141_54_19
   MetaNetX MNXR100822

92. Myo-Inositol transport (transport mechanism unknown - evidence from biolog data)
   Myo-Inositol [extracellular space] ⇌ Myo-Inositol [cytosol]

93. Inositol transport in via ABC transport
   ATP [cytosol] + H2O [cytosol] + Myo-Inositol [extracellular space] → ADP [cytosol] + H+ [cytosol] + Myo-Inositol [cytosol] + Phosphate [cytosol]
   Genes: k141_0_270 and k141_31_19
   MetaNetX MNXR100846

94. Inosine transport in via proton symport
   H+ [extracellular space] + Inosine [extracellular space] → H+ [cytosol] + Inosine [cytosol]
   Genes: k141_61_27
   Rhea 29963, 29964; MetaNetX MNXR100850

95. Lactose transport via ABC system (import)
   ATP [cytosol] + H2O [cytosol] + Lactose [extracellular space] → ADP [cytosol] + H+ [cytosol] + Lactose [cytosol] + Phosphate [cytosol]
   Genes: k141_34_54 or (k141_0_20 and k141_34_55) or (k141_54_68 and k141_54_71)
   MetaNetX MNXR101024

96. L-leucine transport via ABC system
   ATP [cytosol] + H2O [cytosol] + L-Leucine [extracellular space] → ADP [cytosol] + H+ [cytosol] + L-Leucine [cytosol] + Phosphate [cytosol]
   Genes: k141_19_2 or k141_34_12 or k141_34_13 or k141_54_17 or k141_8_32 or (k141_13_19 and k141_3_79)
   Rhea 29807, 29808; MetaNetX MNXR101054

97. L-leucine transport in via sodium symport
   L-Leucine [periplasm] + Sodium [periplasm] ⇌ L-Leucine [cytosol] + Sodium [cytosol]
   Genes: k141_54_19
   Rhea 29263, 29264; MetaNetX MNXR101056

98. L leucine reversible transport via proton symport
   H+ [extracellular space] + L-Leucine [extracellular space] → H+ [cytosol] + L-Leucine [cytosol]
   Genes: k141_0_32 or k141_34_49 or k141_54_19
   MetaNetX MNXR101055

99. Lipoate transport via proton symport
   H+ [extracellular space] + Lipoate [extracellular space] → H+ [cytosol] + Lipoate [cytosol]
   Genes: k141_16_16

100. Laminoribiose transport via ABC-transporter
   ATP [cytosol] + H2O [cytosol] + Laminaribiose [extracellular space] → ADP [cytosol] + H+ [cytosol] + Laminaribiose [cytosol] + Phosphate [cytosol]
   Genes: k141_54_67
   MetaNetX MNXR101099

101. Tripeptide transport
   ATP [cytosol] + H2O [cytosol] + Lysine-glutamine-glycine tripeptide [extracellular space] → ADP [cytosol] + H+ [cytosol] + Lysine-glutamine-glycine tripeptide [cytosol] + Phosphate [cytosol]
   Genes: k141_42_5

102. MALTHPabc
   ATP [cytosol] + H2O [cytosol] + Maltoheptaose [extracellular space] → ADP [cytosol] + H+ [cytosol] + Maltoheptaose [cytosol] + Phosphate [cytosol]
   Genes: k141_0_270
   MetaNetX MNXR101352